Path2Models BMID000000142160: Benzoate degradation
Organism: Clostridium difficile BI1
4 reactions and 9 genes.
The model assigns no subsystems; reactions are grouped by the KEGG pathway of their KEGG reaction, so a group may be only a fragment of its pathway. Arrows are two-way because the pipeline did not curate directions.

1. Acetyl-CoA:acetyl-CoA C-acetyltransferase, EC 2.3.1.16, 2.3.1.9
   CoA + acetoacetyl-CoA(4-) <-> 2 acetyl-CoA(4-)  (intracellular)
   Genes: CDBI1_04790 or CDBI1_13020 or CDBI1_14265

2. acetaldehyde:NAD+ oxidoreductase (CoA-acetylating), EC 1.2.1.10
   H(+) + NADH(2-) + acetyl-CoA(4-) <-> CoA + acetaldehyde + NAD(+)  (intracellular)
   Genes: CDBI1_01805 or CDBI1_11315 or CDBI1_14240

3. (S)-3-Hydroxybutanoyl-CoA:NADP+ oxidoreductase, EC 1.1.1.157, 1.1.1.35
   H(+) + acetoacetyl-CoA(4-) + NADPH <-> (S)-3-hydroxybutanoyl-CoA(4-) + NADP(+)  (intracellular)
   Genes: CDBI1_04785

4. (S)-3-Hydroxybutanoyl-CoA hydro-lyase, EC 4.2.1.-, 4.2.1.116, 4.2.1.17, 4.2.1.55
   H2O + crotonoyl-CoA(4-) <-> (S)-3-hydroxybutanoyl-CoA(4-)  (intracellular)
   Genes: CDBI1_03855 or CDBI1_04780

Genes: CDBI1_04790, CDBI1_13020, CDBI1_14265, CDBI1_04785, CDBI1_01805, CDBI1_11315, CDBI1_14240, CDBI1_03855, CDBI1_04780